One subsystem of SRR9220240.asm1 (Gibbons-Lab/2021_microbiome_course_data), a genome-scale metabolic model of an organism or community that the file does not name: 11 reactions and 10 genes.
The model file names no subsystems; reactions are grouped by the subsystem or pathway that their identifiers have in BiGG, VMH, KEGG or MetaCyc, so a group may be only a fragment of its pathway.

1. DGTP:pyruvate 2-O-phosphotransferase, cytosol, EC 2.7.1.40
   DGDP + H+ + Phosphoenolpyruvate → DGTP + Pyruvate  (cytosol)
   Genes: k141_505_114 or k141_505_293

2. Allantoin transport in via proton symport
   Allantoin [extracellular space] + H+ [extracellular space] → Allantoin [cytosol] + H+ [cytosol]
   Genes: k141_2020_35

3. ANTDR
   ATP + Reduced FMN → DATP + FMN C17H19N4O9P + H2O  (cytosol)
   Genes: k141_943_142

4. Deoxyguanosine kinase, EC 2.7.1.113, 2.7.1.145, 2.7.1.74
   ATP + Deoxyguanosine → ADP + DGMP + H+  (cytosol)
   Genes: k141_409_28

5. GDPDPKE
   ATP + GTP + 6 H+ → AMP + PppGpp  (cytosol)
   Genes: k141_409_26

6. GDTPR
   H2O + PppGpp → 8 H+ + Phosphate + Guanosine 3',5'-bis(diphosphate)  (cytosol)
   Genes: k141_2010_104

7. PPGPPDPE
   H2O + PppGpp → GTP + 7 H+ + Diphosphate  (cytosol)
   Genes: k141_409_26

8. Ribosylpyrimidine nucleosidase, EC 3.2.2.1, 3.2.2.8
   Guanosine + H2O → Guanine + D-Ribose  (cytosol)
   Genes: k141_1086_81 or k141_1087_89

9. Nucleoside diphosphate kinase  ATPIDP, EC 2.7.4.6
   ATP + IDP ⇌ ADP + ITP  (cytosol)
   Genes: k141_2010_124

10. RNTR2_2
   Reduced FMN + GTP → DGTP + FMN C17H19N4O9P + H2O  (cytosol)
   Genes: k141_943_142

11. DATP:pyruvate O2-phosphotransferase Purine metabolism EC:2.7.1.40
   DADP + H+ + Phosphoenolpyruvate → DATP + Pyruvate  (cytosol)
   Genes: k141_505_293

Subsystem: Purine metabolism